Biosynthesis of unsaturated fatty acids - Rhizobium leguminosarum bv. trifolii WSM2304
KEGG pathway rlt01040
Organism: Rhizobium leguminosarum bv. trifolii WSM2304 (Prokaryotes > Bacteria > Alphaproteobacteria > Rhizobium)
Projected from a reference pathway through KEGG orthologs, so not all of it need apply to this organism.
Only part of this genome's gene assignments is listed here.
Class: Metabolism > Lipid metabolism

Reactions
* Palmitoyl-CoA => Hexadecanoic acid. Palmitoyl-CoA + H2O <=> CoA + Hexadecanoic acid (R01274, EC 3.1.2.2, 3.1.2.20, 3.1.2.-). Catalysed by acyl-CoA thioesterase I: Rleg2_2976, Rleg2_3731; acyl-CoA thioesterase II: Rleg2_3771; acyl-CoA thioesterase: Rleg2_2182.
